Tepidimicrobiaceae_MAG_05_testmultiplegenomes (TheMEMOLab/SalmonMicrobialGenomeAtlas_SMGA): Terpenoid backbone biosynthesis
Organism: an organism or community that the file does not name
13 reactions and 4 genes.

- Glyceraldehyde 3-phosphate + H+ + Pyruvate -> CO2 + 1-deoxy-D-xylulose 5-phosphate in the cytosol. 1-deoxy-D-xylulose 5-phosphate synthase (EC 2.2.1.7), no gene assigned.
- 1-deoxy-D-xylulose 5-phosphate + H+ + NADPH <-> 2-C-methyl-D-erythritol 4-phosphate + NADP+ in the cytosol. 1-deoxy-D-xylulose reductoisomerase, reversible, no gene assigned.
- 2-C-methyl-D-erythritol 4-phosphate + CTP + H+ -> 4-(cytidine 5-diphospho)-2-C-methyl-D-erythritol + Diphosphate in the cytosol. 2-C-methyl-D-erythritol 4-phosphate cytidylyltransferase (EC 2.7.7.60), encoded by Tepidimicrobiaceae_MAG_05__testmultiplegenomes.RAST.CDS.1308.
- 4-(cytidine 5-diphospho)-2-C-methyl-D-erythritol + ATP -> 2-phospho-4-(cytidine 5-diphospho)-2-C-methyl-D-erythritol + ADP + H+ in the cytosol. 4-(cytidine 5-diphospho)-2-C-methyl-D-erythritol kinase (EC 2.7.1.148), encoded by Tepidimicrobiaceae_MAG_05__testmultiplegenomes.RAST.CDS.230.
- 2-phospho-4-(cytidine 5-diphospho)-2-C-methyl-D-erythritol -> 2-C-methyl-D-erythritol 2,4-cyclodiphosphate + CMP in the cytosol. 2-C-methyl-D-erythritol 2,4-cyclodiphosphate synthase (EC 4.6.1.12), encoded by Tepidimicrobiaceae_MAG_05__testmultiplegenomes.RAST.CDS.1307.
- 2-C-methyl-D-erythritol 2,4-cyclodiphosphate + NADH -> 1-hydroxy-2-methyl-2-(E)-butenyl 4-diphosphate + H2O + NAD+ in the cytosol. 2C-methyl-D-erythritol 2,4 cyclodiphosphate dehydratase, no gene assigned.
- 1-hydroxy-2-methyl-2-(E)-butenyl 4-diphosphate + H+ + NADH -> Dimethylallyl diphosphate + H2O + NAD+ in the cytosol. 1-hydroxy-2-methyl-2-(E)-butenyl 4-diphosphate reductase (dmpp) (EC 1.17.1.2), no gene assigned.
- 2-trans,6-trans,10-trans-geranylgeranyl diphosphate(3-) + Isopentenyl diphosphate -> all-trans-Pentaprenyl diphosphate + Diphosphate in the cytosol. geranylgeranyltranstransferase (EC 2.5.1.81), encoded by Tepidimicrobiaceae_MAG_05__testmultiplegenomes.RAST.CDS.1631.
- Isopentenyl diphosphate + all-trans-Pentaprenyl diphosphate -> all-trans-Hexaprenyl diphosphate + Diphosphate in the cytosol. trans-pentaprenyltranstransferase (EC 2.5.1.-), encoded by Tepidimicrobiaceae_MAG_05__testmultiplegenomes.RAST.CDS.1631.
- all-trans-Hexaprenyl diphosphate + Isopentenyl diphosphate -> all-trans-Heptaprenyl diphosphate + Diphosphate in the cytosol. trans-hexaprenyltranstransferase (EC 2.5.1.-), encoded by Tepidimicrobiaceae_MAG_05__testmultiplegenomes.RAST.CDS.1631.
- all-trans-Heptaprenyl diphosphate + Isopentenyl diphosphate -> all-trans-Octaprenyl diphosphate + Diphosphate in the cytosol. all-trans-Heptaprenyltransferase, no gene assigned.
- 7 Isopentenyl diphosphate + trans,trans,cis-Geranylgeranyl diphosphate -> 7 Diphosphate + Undecaprenyl diphosphate in the cytosol. di-trans,poly-cis-Decaprenyl-diphosphate:isopentenyl-diphosphate, no gene assigned.
- Farnesyl diphosphate + 4 Isopentenyl diphosphate -> all-trans-Heptaprenyl diphosphate + 4 Diphosphate in the cytosol. prenyl transferase, encoded by Tepidimicrobiaceae_MAG_05__testmultiplegenomes.RAST.CDS.1631.

Genes: Tepidimicrobiaceae_MAG_05__testmultiplegenomes.RAST.CDS.230, Tepidimicrobiaceae_MAG_05__testmultiplegenomes.RAST.CDS.1631, Tepidimicrobiaceae_MAG_05__testmultiplegenomes.RAST.CDS.1307, Tepidimicrobiaceae_MAG_05__testmultiplegenomes.RAST.CDS.1308